One subsystem of AGORA2 Streptococcus agalactiae LMG 15084, a genome-scale metabolic model of Streptococcus agalactiae LMG 15084, version 2.01: 5 reactions and 10 genes.

1. Aminobutyraldehyde Dehydrogenase, EC 1.2.1.-, 1.2.1.19, 1.2.1.3
   4-Aminobutanal + H2O + NAD+ → 4-Aminobutanoate + 2 H+ + NADH  (cytosol)
   Genes: WP_000542446.1 or SAG0083_RS119980

2. beta-Alanyl-CoA cmmonia-lyase
   beta-Alanyl-CoA ⇌ H+ + Ammonium + acryloyl-CoA(4-)  (cytosol)
   Genes: WP_000164582.1 or SAG0083_RS110950

3. beta-Alanyl-N(pai)-methyl-L-histidine hydrolase
   Anserine + H2O ⇌ 3-Methylhistidine + beta-alanine  (cytosol)
   Genes: SAG0083_RS117775

4. N-(D-1-carboxyethyl)-beta-alanine:NAD+ oxidoreductase(beta-alanine-forming)
   beta-Alanopine + H2O + NAD+ ⇌ beta-alanine + H+ + NADH + Pyruvate  (cytosol)
   Genes: WP_000358398.1 or QOR44_RS06445 [WP_000166043.1] or SAG0083_RS117180

5. N-Acetyl-beta-alanine amidohydrolase
   H2O + N-Acetyl-beta-alanine ⇌ Acetate + beta-alanine  (cytosol)
   Genes: SAG0083_RS113575 or nagA [WP_000170470.1]

Subsystem: Beta-alanine metabolism